A KEGG organism pathway
Organism: Leclercia sp. W6 (Prokaryotes > Bacteria > Enterobacteria > Leclercia)
The steps and any description are KEGG's general ones. This genome's genes are matched to them by orthology.

Reaction sequence 1
1. Acetyl-[acyl-carrier protein] + Malonyl-[acyl-carrier protein] => Acetoacetyl-[acp]. Acetyl-[acyl-carrier protein] + Malonyl-[acyl-carrier protein] <=> Acetoacetyl-[acp] + CO2 + Acyl-carrier protein (R04355, EC 2.3.1.179, 2.3.1.41). Catalysed by 3-oxoacyl-[acyl-carrier-protein] synthase I: DVA43_01520; 3-oxoacyl-[acyl-carrier-protein] synthase II: DVA43_09070, DVA43_19240.
2. Acetoacetyl-[acp] => (3R)-3-Hydroxybutanoyl-[acyl-carrier protein]. (3R)-3-Hydroxybutanoyl-[acyl-carrier protein] + NADP+ <=> Acetoacetyl-[acp] + NADPH + H+ (R04533, EC 1.1.1.100). Catalysed by 3-oxoacyl-[acyl-carrier protein] reductase: DVA43_00930, DVA43_04250, DVA43_09080, DVA43_19255.
3. (3R)-3-Hydroxybutanoyl-[acyl-carrier protein] => But-2-enoyl-[acyl-carrier protein]. (3R)-3-Hydroxybutanoyl-[acyl-carrier protein] <=> But-2-enoyl-[acyl-carrier protein] + H2O (R04428, EC 4.2.1.59). Catalysed by 3-hydroxyacyl-[acyl-carrier protein] dehydratase / trans-2-decenoyl-[acyl-carrier protein] isomerase: DVA43_09870; 3-hydroxyacyl-[acyl-carrier-protein] dehydratase: DVA43_13595.
4. But-2-enoyl-[acyl-carrier protein] => Butyryl-[acp]. Butyryl-[acp] + NAD+ <=> But-2-enoyl-[acyl-carrier protein] + NADH + H+ (R04429, EC 1.3.1.9). Catalysed by enoyl-[acyl-carrier protein] reductase I: fabI (DVA43_04875). Alternatively: Butyryl-[acp] + NADP+ <=> But-2-enoyl-[acyl-carrier protein] + NADPH + H+ (R04430, EC 1.3.1.10). Catalysed by enoyl-[acyl-carrier protein] reductase I: fabI.
5. Butyryl-[acp] + Malonyl-[acyl-carrier protein] => 3-Oxohexanoyl-[acp]. Butyryl-[acp] + Malonyl-[acyl-carrier protein] <=> 3-Oxohexanoyl-[acp] + CO2 + Acyl-carrier protein (R04952, EC 2.3.1.179, 2.3.1.41). Catalysed by 3-oxoacyl-[acyl-carrier-protein] synthase I: DVA43_01520; 3-oxoacyl-[acyl-carrier-protein] synthase II: DVA43_09070, DVA43_19240.
6. 3-Oxohexanoyl-[acp] => (3R)-3-Hydroxyhexanoyl-[acyl-carrier protein]. (3R)-3-Hydroxyhexanoyl-[acyl-carrier protein] + NADP+ <=> 3-Oxohexanoyl-[acp] + NADPH + H+ (R04953, EC 1.1.1.100). Catalysed by 3-oxoacyl-[acyl-carrier protein] reductase: DVA43_00930, DVA43_04250, DVA43_09080, DVA43_19255.
7. (3R)-3-Hydroxyhexanoyl-[acyl-carrier protein] => trans-Hex-2-enoyl-[acp]. (3R)-3-Hydroxyhexanoyl-[acyl-carrier protein] <=> trans-Hex-2-enoyl-[acp] + H2O (R04954, EC 4.2.1.59). Catalysed by 3-hydroxyacyl-[acyl-carrier protein] dehydratase / trans-2-decenoyl-[acyl-carrier protein] isomerase: DVA43_09870; 3-hydroxyacyl-[acyl-carrier-protein] dehydratase: DVA43_13595.
8. trans-Hex-2-enoyl-[acp] => Hexanoyl-[acp]. Hexanoyl-[acp] + NAD+ <=> trans-Hex-2-enoyl-[acp] + NADH + H+ (R04955, EC 1.3.1.9). Catalysed by enoyl-[acyl-carrier protein] reductase I: fabI. Alternatively: Hexanoyl-[acp] + NADP+ <=> trans-Hex-2-enoyl-[acp] + NADPH + H+ (R04956, EC 1.3.1.10). Catalysed by enoyl-[acyl-carrier protein] reductase I: fabI.
9. Hexanoyl-[acp] + Malonyl-[acyl-carrier protein] => 3-Oxooctanoyl-[acp]. Hexanoyl-[acp] + Malonyl-[acyl-carrier protein] <=> 3-Oxooctanoyl-[acp] + CO2 + Acyl-carrier protein (R04957, EC 2.3.1.179, 2.3.1.41). Catalysed by 3-oxoacyl-[acyl-carrier-protein] synthase I: DVA43_01520; 3-oxoacyl-[acyl-carrier-protein] synthase II: DVA43_09070, DVA43_19240.
10. 3-Oxooctanoyl-[acp] => (3R)-3-Hydroxyoctanoyl-[acyl-carrier protein]. (3R)-3-Hydroxyoctanoyl-[acyl-carrier protein] + NADP+ <=> 3-Oxooctanoyl-[acp] + NADPH + H+ (R04536, EC 1.1.1.100). Catalysed by 3-oxoacyl-[acyl-carrier protein] reductase: DVA43_00930, DVA43_04250, DVA43_09080, DVA43_19255.
11. (3R)-3-Hydroxyoctanoyl-[acyl-carrier protein] => trans-Oct-2-enoyl-[acp]. (3R)-3-Hydroxyoctanoyl-[acyl-carrier protein] <=> trans-Oct-2-enoyl-[acp] + H2O (R04537, EC 4.2.1.59). Catalysed by 3-hydroxyacyl-[acyl-carrier protein] dehydratase / trans-2-decenoyl-[acyl-carrier protein] isomerase: DVA43_09870; 3-hydroxyacyl-[acyl-carrier-protein] dehydratase: DVA43_13595.
12. trans-Oct-2-enoyl-[acp] => Octanoyl-[acp]. Octanoyl-[acp] + NAD+ <=> trans-Oct-2-enoyl-[acp] + NADH + H+ (R04958, EC 1.3.1.9). Catalysed by enoyl-[acyl-carrier protein] reductase I: fabI. Alternatively: Octanoyl-[acp] + NADP+ <=> trans-Oct-2-enoyl-[acp] + NADPH + H+ (R04959, EC 1.3.1.10). Catalysed by enoyl-[acyl-carrier protein] reductase I: fabI.
13. Octanoyl-[acp] + Malonyl-[acyl-carrier protein] => 3-Oxodecanoyl-[acp]. Octanoyl-[acp] + Malonyl-[acyl-carrier protein] <=> 3-Oxodecanoyl-[acp] + CO2 + Acyl-carrier protein (R04960, EC 2.3.1.179, 2.3.1.41). Catalysed by 3-oxoacyl-[acyl-carrier-protein] synthase I: DVA43_01520; 3-oxoacyl-[acyl-carrier-protein] synthase II: DVA43_09070, DVA43_19240.
14. 3-Oxodecanoyl-[acp] => (3R)-3-Hydroxydecanoyl-[acyl-carrier protein]. (3R)-3-Hydroxydecanoyl-[acyl-carrier protein] + NADP+ <=> 3-Oxodecanoyl-[acp] + NADPH (R04534, EC 1.1.1.100). Catalysed by 3-oxoacyl-[acyl-carrier protein] reductase: DVA43_00930, DVA43_04250, DVA43_09080, DVA43_19255.
15. (3R)-3-Hydroxydecanoyl-[acyl-carrier protein] => trans-Dec-2-enoyl-[acp]. (3R)-3-Hydroxydecanoyl-[acyl-carrier protein] <=> trans-Dec-2-enoyl-[acp] + H2O (R04535, EC 4.2.1.59). Catalysed by 3-hydroxyacyl-[acyl-carrier protein] dehydratase / trans-2-decenoyl-[acyl-carrier protein] isomerase: DVA43_09870; 3-hydroxyacyl-[acyl-carrier-protein] dehydratase: DVA43_13595.
16. trans-Dec-2-enoyl-[acp] => Decanoyl-[acp]. Decanoyl-[acp] + NAD+ <=> trans-Dec-2-enoyl-[acp] + NADH + H+ (R04961, EC 1.3.1.9). Catalysed by enoyl-[acyl-carrier protein] reductase I: fabI. Alternatively: Decanoyl-[acp] + NADP+ <=> trans-Dec-2-enoyl-[acp] + NADPH + H+ (R04962, EC 1.3.1.10). Catalysed by enoyl-[acyl-carrier protein] reductase I: fabI.
17. Decanoyl-[acp] + Malonyl-[acyl-carrier protein] => 3-Oxododecanoyl-[acp]. Decanoyl-[acp] + Malonyl-[acyl-carrier protein] <=> 3-Oxododecanoyl-[acp] + CO2 + Acyl-carrier protein (R04963, EC 2.3.1.179, 2.3.1.41). Catalysed by 3-oxoacyl-[acyl-carrier-protein] synthase I: DVA43_01520; 3-oxoacyl-[acyl-carrier-protein] synthase II: DVA43_09070, DVA43_19240.
18. 3-Oxododecanoyl-[acp] => (3R)-3-Hydroxydodecanoyl-[acyl-carrier protein]. (3R)-3-Hydroxydodecanoyl-[acyl-carrier protein] + NADP+ <=> 3-Oxododecanoyl-[acp] + NADPH + H+ (R04964, EC 1.1.1.100). Catalysed by 3-oxoacyl-[acyl-carrier protein] reductase: DVA43_00930, DVA43_04250, DVA43_09080, DVA43_19255.
19. (3R)-3-Hydroxydodecanoyl-[acyl-carrier protein] => trans-Dodec-2-enoyl-[acp]. (3R)-3-Hydroxydodecanoyl-[acyl-carrier protein] <=> trans-Dodec-2-enoyl-[acp] + H2O (R04965, EC 4.2.1.59). Catalysed by 3-hydroxyacyl-[acyl-carrier protein] dehydratase / trans-2-decenoyl-[acyl-carrier protein] isomerase: DVA43_09870; 3-hydroxyacyl-[acyl-carrier-protein] dehydratase: DVA43_13595.
20. trans-Dodec-2-enoyl-[acp] => Dodecanoyl-[acyl-carrier protein]. Dodecanoyl-[acyl-carrier protein] + NAD+ <=> trans-Dodec-2-enoyl-[acp] + NADH + H+ (R04724, EC 1.3.1.9). Catalysed by enoyl-[acyl-carrier protein] reductase I: fabI. Alternatively: Dodecanoyl-[acyl-carrier protein] + NADP+ <=> trans-Dodec-2-enoyl-[acp] + NADPH + H+ (R04725, EC 1.3.1.10). Catalysed by enoyl-[acyl-carrier protein] reductase I: fabI.
21. Dodecanoyl-[acyl-carrier protein] + Malonyl-[acyl-carrier protein] => 3-Oxotetradecanoyl-[acp]. Dodecanoyl-[acyl-carrier protein] + Malonyl-[acyl-carrier protein] <=> 3-Oxotetradecanoyl-[acp] + CO2 + Acyl-carrier protein (R04726, EC 2.3.1.179, 2.3.1.41). Catalysed by 3-oxoacyl-[acyl-carrier-protein] synthase I: DVA43_01520; 3-oxoacyl-[acyl-carrier-protein] synthase II: DVA43_09070, DVA43_19240.
22. 3-Oxotetradecanoyl-[acp] => (3R)-3-Hydroxytetradecanoyl-[acyl-carrier protein]. (3R)-3-Hydroxytetradecanoyl-[acyl-carrier protein] + NADP+ <=> 3-Oxotetradecanoyl-[acp] + NADPH + H+ (R04566, EC 1.1.1.100). Catalysed by 3-oxoacyl-[acyl-carrier protein] reductase: DVA43_00930, DVA43_04250, DVA43_09080, DVA43_19255.
23. (3R)-3-Hydroxytetradecanoyl-[acyl-carrier protein] => trans-Tetradec-2-enoyl-[acp]. (3R)-3-Hydroxytetradecanoyl-[acyl-carrier protein] <=> trans-Tetradec-2-enoyl-[acp] + H2O (R04568, EC 4.2.1.59). Catalysed by 3-hydroxyacyl-[acyl-carrier protein] dehydratase / trans-2-decenoyl-[acyl-carrier protein] isomerase: DVA43_09870; 3-hydroxyacyl-[acyl-carrier-protein] dehydratase: DVA43_13595.
24. trans-Tetradec-2-enoyl-[acp] => Tetradecanoyl-[acp]. Tetradecanoyl-[acp] + NAD+ <=> trans-Tetradec-2-enoyl-[acp] + NADH + H+ (R04966, EC 1.3.1.9). Catalysed by enoyl-[acyl-carrier protein] reductase I: fabI. Alternatively: Tetradecanoyl-[acp] + NADP+ <=> trans-Tetradec-2-enoyl-[acp] + NADPH + H+ (R04967, EC 1.3.1.10). Catalysed by enoyl-[acyl-carrier protein] reductase I: fabI.
25. Tetradecanoyl-[acp] + Malonyl-[acyl-carrier protein] => 3-Oxohexadecanoyl-[acp]. Tetradecanoyl-[acp] + Malonyl-[acyl-carrier protein] <=> 3-Oxohexadecanoyl-[acp] + CO2 + Acyl-carrier protein (R04968, EC 2.3.1.179, 2.3.1.41). Catalysed by 3-oxoacyl-[acyl-carrier-protein] synthase I: DVA43_01520; 3-oxoacyl-[acyl-carrier-protein] synthase II: DVA43_09070, DVA43_19240.
26. 3-Oxohexadecanoyl-[acp] => (3R)-3-Hydroxypalmitoyl-[acyl-carrier protein]. (3R)-3-Hydroxypalmitoyl-[acyl-carrier protein] + NADP+ <=> 3-Oxohexadecanoyl-[acp] + NADPH + H+ (R04543, EC 1.1.1.100). Catalysed by 3-oxoacyl-[acyl-carrier protein] reductase: DVA43_00930, DVA43_04250, DVA43_09080, DVA43_19255.
27. (3R)-3-Hydroxypalmitoyl-[acyl-carrier protein] => trans-Hexadec-2-enoyl-[acp]. (3R)-3-Hydroxypalmitoyl-[acyl-carrier protein] <=> trans-Hexadec-2-enoyl-[acp] + H2O (R04544, EC 4.2.1.59). Catalysed by 3-hydroxyacyl-[acyl-carrier protein] dehydratase / trans-2-decenoyl-[acyl-carrier protein] isomerase: DVA43_09870; 3-hydroxyacyl-[acyl-carrier-protein] dehydratase: DVA43_13595.
28. trans-Hexadec-2-enoyl-[acp] => Hexadecanoyl-[acp]. Hexadecanoyl-[acp] + NAD+ <=> trans-Hexadec-2-enoyl-[acp] + NADH + H+ (R04969, EC 1.3.1.9). Catalysed by enoyl-[acyl-carrier protein] reductase I: fabI. Alternatively: Hexadecanoyl-[acp] + NADP+ <=> trans-Hexadec-2-enoyl-[acp] + NADPH + H+ (R04970, EC 1.3.1.10). Catalysed by enoyl-[acyl-carrier protein] reductase I: fabI.

Reaction sequence 2 (genes listed for only part of it)
1. Palmitoyl-CoA => trans-Hexadec-2-enoyl-CoA. Palmitoyl-CoA + FAD <=> trans-Hexadec-2-enoyl-CoA + FADH2 (R01279, EC 1.3.99.-). Catalysed by acyl-CoA dehydrogenase: DVA43_13390.
2. trans-Hexadec-2-enoyl-CoA <=> (S)-3-Hydroxyhexadecanoyl-CoA. (S)-3-Hydroxyhexadecanoyl-CoA <=> trans-Hexadec-2-enoyl-CoA + H2O (R04738, EC 4.2.1.17). Catalysed by enoyl-CoA hydratase: DVA43_05260; 3-hydroxyacyl-CoA dehydrogenase / enoyl-CoA hydratase / 3-hydroxybutyryl-CoA epimerase: fadJ (DVA43_01470); 3-hydroxyacyl-CoA dehydrogenase / enoyl-CoA hydratase / 3-hydroxybutyryl-CoA epimerase / enoyl-CoA isomerase: fadB (DVA43_19080).
3. (S)-3-Hydroxyhexadecanoyl-CoA <=> 3-Oxopalmitoyl-CoA. (S)-3-Hydroxyhexadecanoyl-CoA + NAD+ <=> 3-Oxopalmitoyl-CoA + NADH + H+ (R04737, EC 1.1.1.35). Catalysed by 3-hydroxyacyl-CoA dehydrogenase / enoyl-CoA hydratase / 3-hydroxybutyryl-CoA epimerase: fadJ; 3-hydroxyacyl-CoA dehydrogenase / enoyl-CoA hydratase / 3-hydroxybutyryl-CoA epimerase / enoyl-CoA isomerase: fadB.
4. 3-Oxopalmitoyl-CoA <=> Tetradecanoyl-CoA + Acetyl-CoA. Tetradecanoyl-CoA + Acetyl-CoA <=> CoA + 3-Oxopalmitoyl-CoA (R03991, EC 2.3.1.16). Catalysed by acetyl-CoA acyltransferase: fadI (DVA43_01465), fadA (DVA43_19075).
5. Tetradecanoyl-CoA => trans-Tetradec-2-enoyl-CoA. Tetradecanoyl-CoA + FAD <=> trans-Tetradec-2-enoyl-CoA + FADH2 (R03990, EC 1.3.99.-). Catalysed by acyl-CoA dehydrogenase: DVA43_13390.
6. trans-Tetradec-2-enoyl-CoA <=> (S)-3-Hydroxytetradecanoyl-CoA. (S)-3-Hydroxytetradecanoyl-CoA <=> trans-Tetradec-2-enoyl-CoA + H2O (R04740, EC 4.2.1.17). Catalysed by enoyl-CoA hydratase: DVA43_05260; 3-hydroxyacyl-CoA dehydrogenase / enoyl-CoA hydratase / 3-hydroxybutyryl-CoA epimerase: fadJ; 3-hydroxyacyl-CoA dehydrogenase / enoyl-CoA hydratase / 3-hydroxybutyryl-CoA epimerase / enoyl-CoA isomerase: fadB.
7. (S)-3-Hydroxytetradecanoyl-CoA <=> 3-Oxotetradecanoyl-CoA. (S)-3-Hydroxytetradecanoyl-CoA + NAD+ <=> 3-Oxotetradecanoyl-CoA + NADH (R04739, EC 1.1.1.35). Catalysed by 3-hydroxyacyl-CoA dehydrogenase / enoyl-CoA hydratase / 3-hydroxybutyryl-CoA epimerase: fadJ; 3-hydroxyacyl-CoA dehydrogenase / enoyl-CoA hydratase / 3-hydroxybutyryl-CoA epimerase / enoyl-CoA isomerase: fadB.
8. 3-Oxotetradecanoyl-CoA <=> Lauroyl-CoA + Acetyl-CoA. Lauroyl-CoA + Acetyl-CoA <=> CoA + 3-Oxotetradecanoyl-CoA (R03858, EC 2.3.1.16). Catalysed by acetyl-CoA acyltransferase: fadI, fadA.
9. Lauroyl-CoA => 2-trans-Dodecenoyl-CoA. Lauroyl-CoA + FAD <=> 2-trans-Dodecenoyl-CoA + FADH2 (R03857, EC 1.3.99.-). Catalysed by acyl-CoA dehydrogenase: DVA43_13390.
10. 2-trans-Dodecenoyl-CoA <=> (S)-3-Hydroxydodecanoyl-CoA. (S)-3-Hydroxydodecanoyl-CoA <=> 2-trans-Dodecenoyl-CoA + H2O (R04170, EC 4.2.1.17). Catalysed by enoyl-CoA hydratase: DVA43_05260; 3-hydroxyacyl-CoA dehydrogenase / enoyl-CoA hydratase / 3-hydroxybutyryl-CoA epimerase: fadJ; 3-hydroxyacyl-CoA dehydrogenase / enoyl-CoA hydratase / 3-hydroxybutyryl-CoA epimerase / enoyl-CoA isomerase: fadB.
11. (S)-3-Hydroxydodecanoyl-CoA <=> 3-Oxododecanoyl-CoA. (S)-3-Hydroxydodecanoyl-CoA + NAD+ <=> 3-Oxododecanoyl-CoA + NADH + H+ (R04741, EC 1.1.1.35). Catalysed by 3-hydroxyacyl-CoA dehydrogenase / enoyl-CoA hydratase / 3-hydroxybutyryl-CoA epimerase: fadJ; 3-hydroxyacyl-CoA dehydrogenase / enoyl-CoA hydratase / 3-hydroxybutyryl-CoA epimerase / enoyl-CoA isomerase: fadB.
12. 3-Oxododecanoyl-CoA <=> Decanoyl-CoA + Acetyl-CoA. Decanoyl-CoA + Acetyl-CoA <=> CoA + 3-Oxododecanoyl-CoA (R04742, EC 2.3.1.16). Catalysed by acetyl-CoA acyltransferase: fadI, fadA.
13. Decanoyl-CoA => trans-Dec-2-enoyl-CoA. Decanoyl-CoA + FAD <=> trans-Dec-2-enoyl-CoA + FADH2 (R04754, EC 1.3.99.-). Catalysed by acyl-CoA dehydrogenase: DVA43_13390.
14. trans-Dec-2-enoyl-CoA <=> (S)-Hydroxydecanoyl-CoA. (S)-Hydroxydecanoyl-CoA <=> trans-Dec-2-enoyl-CoA + H2O (R04744, EC 4.2.1.17). Catalysed by enoyl-CoA hydratase: DVA43_05260; 3-hydroxyacyl-CoA dehydrogenase / enoyl-CoA hydratase / 3-hydroxybutyryl-CoA epimerase: fadJ; 3-hydroxyacyl-CoA dehydrogenase / enoyl-CoA hydratase / 3-hydroxybutyryl-CoA epimerase / enoyl-CoA isomerase: fadB.
15. (S)-Hydroxydecanoyl-CoA <=> 3-Oxodecanoyl-CoA. Reaction R04743. No gene is listed for this step.
16. 3-Oxodecanoyl-CoA <=> Octanoyl-CoA + Acetyl-CoA. Octanoyl-CoA + Acetyl-CoA <=> CoA + 3-Oxodecanoyl-CoA (R03778, EC 2.3.1.16). Catalysed by acetyl-CoA acyltransferase: fadI, fadA.
17. Octanoyl-CoA => trans-Oct-2-enoyl-CoA. Octanoyl-CoA + FAD <=> trans-Oct-2-enoyl-CoA + FADH2 (R03777, EC 1.3.99.-). Catalysed by acyl-CoA dehydrogenase: DVA43_13390.
18. trans-Oct-2-enoyl-CoA <=> (S)-3-Hydroxyoctanoyl-CoA. (S)-3-Hydroxyoctanoyl-CoA <=> trans-Oct-2-enoyl-CoA + H2O (R04746, EC 4.2.1.17). Catalysed by enoyl-CoA hydratase: DVA43_05260; 3-hydroxyacyl-CoA dehydrogenase / enoyl-CoA hydratase / 3-hydroxybutyryl-CoA epimerase: fadJ; 3-hydroxyacyl-CoA dehydrogenase / enoyl-CoA hydratase / 3-hydroxybutyryl-CoA epimerase / enoyl-CoA isomerase: fadB.
19. (S)-3-Hydroxyoctanoyl-CoA <=> 3-Oxooctanoyl-CoA. (S)-3-Hydroxyoctanoyl-CoA + NAD+ <=> 3-Oxooctanoyl-CoA + NADH + H+ (R04745, EC 1.1.1.35). Catalysed by 3-hydroxyacyl-CoA dehydrogenase / enoyl-CoA hydratase / 3-hydroxybutyryl-CoA epimerase: fadJ; 3-hydroxyacyl-CoA dehydrogenase / enoyl-CoA hydratase / 3-hydroxybutyryl-CoA epimerase / enoyl-CoA isomerase: fadB.
20. 3-Oxooctanoyl-CoA <=> Hexanoyl-CoA + Acetyl-CoA. Hexanoyl-CoA + Acetyl-CoA <=> CoA + 3-Oxooctanoyl-CoA (R04747, EC 2.3.1.16). Catalysed by acetyl-CoA acyltransferase: fadI, fadA.
21. Hexanoyl-CoA => trans-Hex-2-enoyl-CoA. Hexanoyl-CoA + FAD <=> trans-Hex-2-enoyl-CoA + FADH2 (R04751, EC 1.3.99.-). Catalysed by acyl-CoA dehydrogenase: DVA43_13390.
22. trans-Hex-2-enoyl-CoA <=> (S)-Hydroxyhexanoyl-CoA. (S)-Hydroxyhexanoyl-CoA <=> trans-Hex-2-enoyl-CoA + H2O (R04749, EC 4.2.1.17). Catalysed by enoyl-CoA hydratase: DVA43_05260; 3-hydroxyacyl-CoA dehydrogenase / enoyl-CoA hydratase / 3-hydroxybutyryl-CoA epimerase: fadJ; 3-hydroxyacyl-CoA dehydrogenase / enoyl-CoA hydratase / 3-hydroxybutyryl-CoA epimerase / enoyl-CoA isomerase: fadB.
23. (S)-Hydroxyhexanoyl-CoA <=> 3-Oxohexanoyl-CoA. (S)-Hydroxyhexanoyl-CoA + NAD+ <=> 3-Oxohexanoyl-CoA + NADH + H+ (R04748, EC 1.1.1.35). Catalysed by 3-hydroxyacyl-CoA dehydrogenase / enoyl-CoA hydratase / 3-hydroxybutyryl-CoA epimerase: fadJ; 3-hydroxyacyl-CoA dehydrogenase / enoyl-CoA hydratase / 3-hydroxybutyryl-CoA epimerase / enoyl-CoA isomerase: fadB.
24. 3-Oxohexanoyl-CoA <=> Butanoyl-CoA + Acetyl-CoA. Acetyl-CoA + Butanoyl-CoA <=> CoA + 3-Oxohexanoyl-CoA (R01177, EC 2.3.1.16, 2.3.1.9). Catalysed by acetyl-CoA C-acetyltransferase: DVA43_22890; acetyl-CoA acyltransferase: fadI, fadA.
25. Butanoyl-CoA <=> Crotonoyl-CoA. Butanoyl-CoA + FAD <=> FADH2 + Crotonoyl-CoA (R01175, EC 1.3.99.-). Catalysed by acyl-CoA dehydrogenase: DVA43_13390.
26. Crotonoyl-CoA <=> (S)-3-Hydroxybutanoyl-CoA. (S)-3-Hydroxybutanoyl-CoA <=> Crotonoyl-CoA + H2O (R03026, EC 4.2.1.17). Catalysed by enoyl-CoA hydratase: DVA43_05260; 3-hydroxyacyl-CoA dehydrogenase / enoyl-CoA hydratase / 3-hydroxybutyryl-CoA epimerase: fadJ; 3-hydroxyacyl-CoA dehydrogenase / enoyl-CoA hydratase / 3-hydroxybutyryl-CoA epimerase / enoyl-CoA isomerase: fadB.
27. (S)-3-Hydroxybutanoyl-CoA <=> Acetoacetyl-CoA. (S)-3-Hydroxybutanoyl-CoA + NAD+ <=> Acetoacetyl-CoA + NADH + H+ (R01975, EC 1.1.1.35). Catalysed by 3-hydroxyacyl-CoA dehydrogenase / enoyl-CoA hydratase / 3-hydroxybutyryl-CoA epimerase: fadJ; 3-hydroxyacyl-CoA dehydrogenase / enoyl-CoA hydratase / 3-hydroxybutyryl-CoA epimerase / enoyl-CoA isomerase: fadB.
28. Acetoacetyl-CoA <=> Acetyl-CoA. 2 Acetyl-CoA <=> CoA + Acetoacetyl-CoA (R00238, EC 2.3.1.16, 2.3.1.9). Catalysed by acetyl-CoA C-acetyltransferase: DVA43_22890; acetyl-CoA acyltransferase: fadI, fadA.

Reaction sequence 3 (genes listed for only part of it)
1. Acetyl-CoA => Malonyl-CoA. ATP + Acetyl-CoA + HCO3- <=> ADP + Orthophosphate + Malonyl-CoA (R00742, EC 6.4.1.2). Catalysed by acetyl-CoA carboxylase, biotin carboxylase subunit: accC (DVA43_20400); acetyl-CoA carboxylase carboxyl transferase subunit alpha: accA (DVA43_13570); acetyl-CoA carboxylase carboxyl transferase subunit beta: accD (DVA43_01560); acetyl-CoA carboxylase biotin carboxyl carrier protein: DVA43_20405.
2. Malonyl-CoA => Malonyl-[acyl-carrier protein]. Malonyl-CoA + Acyl-carrier protein <=> CoA + Malonyl-[acyl-carrier protein] (R01626, EC 2.3.1.39). Catalysed by [acyl-carrier-protein] S-malonyltransferase: fabD (DVA43_09085), DVA43_22315.
3. From the substrate of step 1: Acetyl-CoA => Acetyl-[acyl-carrier protein]. Reaction R01624. No gene is listed for this step.
4. Acetyl-[acyl-carrier protein] + Malonyl-[acyl-carrier protein] => Acetoacetyl-[acp]. Reaction R04355 (DVA43_01520, DVA43_09070, DVA43_19240), as in step 1 of reaction sequence 1.
- Alternative to steps 3-4: Acetyl-CoA + Malonyl-[acyl-carrier protein] => Acetoacetyl-[acp]. Acetyl-CoA + Malonyl-[acyl-carrier protein] <=> Acetoacetyl-[acp] + CoA + CO2 (R10707, EC 2.3.1.180). Catalysed by 3-oxoacyl-[acyl-carrier-protein] synthase III: DVA43_09090.

Further reactions
- Hexadecanoic acid => Palmitoyl-CoA. ATP + Hexadecanoic acid + CoA <=> AMP + Palmitoyl-CoA + Diphosphate (R01280, EC 6.2.1.3). Catalysed by long-chain-fatty-acid---CoA ligase: DVA43_04075.
- Hexadecanoyl-[acp] => 3-Oxostearoyl-[acp]. Hexadecanoyl-[acp] + Malonyl-[acyl-carrier protein] <=> 3-Oxostearoyl-[acp] + Acyl-carrier protein + CO2 (R07762, EC 2.3.1.179, 2.3.1.41). Catalysed by 3-oxoacyl-[acyl-carrier-protein] synthase I: DVA43_01520; 3-oxoacyl-[acyl-carrier-protein] synthase II: DVA43_09070, DVA43_19240.
- 3-Oxostearoyl-[acp] => (3R)-3-Hydroxyoctadecanoyl-[acyl-carrier protein]. 3-Oxostearoyl-[acp] + NADPH + H+ <=> (3R)-3-Hydroxyoctadecanoyl-[acyl-carrier protein] + NADP+ (R07763, EC 1.1.1.100). Catalysed by 3-oxoacyl-[acyl-carrier protein] reductase: DVA43_00930, DVA43_04250, DVA43_09080, DVA43_19255.
- (3R)-3-Hydroxyoctadecanoyl-[acyl-carrier protein] => (2E)-Octadecenoyl-[acp]. (3R)-3-Hydroxyoctadecanoyl-[acyl-carrier protein] <=> (2E)-Octadecenoyl-[acp] + H2O (R07764, EC 2.3.1.-, 4.2.1.-). Catalysed by 3-hydroxyacyl-[acyl-carrier-protein] dehydratase: DVA43_13595.
- (2E)-Octadecenoyl-[acp] => Octadecanoyl-[acyl-carrier protein]. (2E)-Octadecenoyl-[acp] + NADH + H+ <=> Octadecanoyl-[acyl-carrier protein] + NAD+ (R07765, EC 1.3.1.9). Catalysed by enoyl-[acyl-carrier protein] reductase I: fabI.

Name of this pathway: Fatty acid metabolism - Leclercia sp. W6
KEGG pathway ley01212
Class: Pathway map

Modules complete in this genome
- beta-Oxidation, acyl-CoA synthesis (M00086)
- Fatty acid biosynthesis, initiation (M00082)
- Fatty acid biosynthesis, elongation (M00083)
- beta-Oxidation (M00087)
